A KEGG organism pathway
Organism: Companilactobacillus heilongjiangensis (Prokaryotes > Bacteria > Bacilli > Companilactobacillus)
The steps and any description are KEGG's general ones. This genome's genes are matched to them by orthology.

Reactions:
2-Hydroxymuconate <=> gamma-Oxalocrotonate (R03966, EC 5.3.2.6). Catalysed by 4-oxalocrotonate tautomerase: JP39_05900.
Acetaldehyde => Acetyl-CoA. Acetaldehyde + CoA + NAD+ <=> Acetyl-CoA + NADH + H+ (R00228, EC 1.2.1.10). Catalysed by acetaldehyde dehydrogenase / alcohol dehydrogenase: JP39_03220.
2-Hydroxy-5-methyl-cis,cis-muconate <=> 2-Oxo-5-methyl-cis-muconate (R05389, EC 5.3.2.6). Catalysed by 4-oxalocrotonate tautomerase: JP39_05900.
2-Carboxy-2,5-dihydro-5-oxofuran-2-acetate => 2-Oxo-2,3-dihydrofuran-5-acetate. 2-Carboxy-2,5-dihydro-5-oxofuran-2-acetate <=> 2-Oxo-2,3-dihydrofuran-5-acetate + CO2 (R03470, EC 4.1.1.44). Catalysed by 4-carboxymuconolactone decarboxylase: JP39_09975.
1-Hydroxymethylnaphthalene => 1-Naphthaldehyde. 1-Hydroxymethylnaphthalene + NAD+ <=> 1-Naphthaldehyde + NADH + H+ (R06917, EC 1.1.1.1). Catalysed by acetaldehyde dehydrogenase / alcohol dehydrogenase: JP39_03220.
(2-Naphthyl)methanol => 2-Naphthaldehyde. (2-Naphthyl)methanol + NAD+ <=> 2-Naphthaldehyde + NADH + H+ (R06927, EC 1.1.1.1). Catalysed by acetaldehyde dehydrogenase / alcohol dehydrogenase: JP39_03220.

The pathway described above: Degradation of aromatic compounds - Companilactobacillus heilongjiangensis
KEGG pathway lhi01220
Class: Pathway map
